Cardiolipin Biosynthesis CL(18:1(11Z)/18:2(9Z,12Z)/20:3(5Z,8Z,11Z)/20:5(5Z,8Z,11Z,14Z,17Z)) (SMP0085121, PW086139)

Organism: Caenorhabditis elegans
Category: Metabolite Pathway / Metabolic

Steps:
1. NADH + Dihydroxyacetone phosphate + Hydrogen Ion => NAD + Glycerol 3-phosphate; enzyme: Glycerol-3-phosphate dehydrogenase [NAD(+)], cytoplasmic (gpdh-2)
2. Glycerol 3-phosphate + cis-Vaccenoyl-CoA => Coenzyme A + LPA(18:1(11Z)/0:0); enzyme: Probable glycerol-3-phosphate acyltransferase, mitochondrial (acl-6)
3. Linoleoyl-CoA + LPA(18:1(11Z)/0:0) => Coenzyme A + PA(18:1(11Z)/18:2(9Z,12Z)); enzyme: Putative 1-acyl-sn-glycerol-3-phosphate acyltransferase acl-1 (acl-1)
4. Transport: PA(18:1(11Z)/18:2(9Z,12Z)) [Mitochondrial Outer Membrane] => PA(18:1(11Z)/18:2(9Z,12Z)) [Mitochondrial Inner Membrane]
5. PA(18:1(11Z)/18:2(9Z,12Z)) + Cytidine triphosphate => CDP-DG(18:1(11Z)/18:2(9Z,12Z)) + Pyrophosphate; enzyme: Phosphatidate cytidylyltransferase (cdgs-1); EC 2.7.7.41
6. CDP-DG(18:1(11Z)/18:2(9Z,12Z)) + Glycerol 3-phosphate => Cytidine monophosphate + PGP(18:1(11Z)/18:2(9Z,12Z)); enzyme: CDP-diacylglycerol--glycerol-3-phosphate 3-phosphatidyltransferase (pgs-1); EC 2.7.8.5
7. PGP(18:1(11Z)/18:2(9Z,12Z)) + Water => PG(18:1(11Z)/18:2(9Z,12Z)) + Phosphate; enzyme: Uncharacterized protein (F13D11.3)
8. CDP-DG(20:3(5Z,8Z,11Z)/20:5(5Z,8Z,11Z,14Z,17Z)) + PG(18:1(11Z)/18:2(9Z,12Z)) => Cytidine monophosphate + CL(18:1(11Z)/18:2(9Z,12Z)/20:3(5Z,8Z,11Z)/20:5(5Z,8Z,11Z,14Z,17Z)); enzyme: Probable cardiolipin synthase (CMP-forming) (crls-1)

Linked pathways:
Glycolysis via Dihydroxyacetone phosphate

Proteins:
Probable glycerol-3-phosphate dehydrogenase 2 (gpdh-2, P34517); Probable cardiolipin synthase (CMP-forming) (crls-1, O01916); Uncharacterized protein (F13D11.3, Q19388); CDP-diacylglycerol--glycerol-3-phosphate 3-phosphatidyltransferase (pgs-1, Q9BL79); Phosphatidate cytidylyltransferase (cdgs-1, P53439); Putative 1-acyl-sn-glycerol-3-phosphate acyltransferase acl-1 (acl-1, Q93841); Probable glycerol-3-phosphate acyltransferase, mitochondrial (acl-6, Q22949)

Metabolites:
CDP-DG(18:1(11Z)/18:2(9Z,12Z)); CDP-DG(20:3(5Z,8Z,11Z)/20:5(5Z,8Z,11Z,14Z,17Z)); CL(18:1(11Z)/18:2(9Z,12Z)/20:3(5Z,8Z,11Z)/20:5(5Z,8Z,11Z,14Z,17Z)); Coenzyme A; Cytidine monophosphate; Cytidine triphosphate; Dihydroxyacetone phosphate; Glycerol 3-phosphate; Hydrogen Ion; LPA(18:1(11Z)/0:0); Linoleoyl-CoA; NAD; NADH; PA(18:1(11Z)/18:2(9Z,12Z)); PG(18:1(11Z)/18:2(9Z,12Z)); PGP(18:1(11Z)/18:2(9Z,12Z)); Phosphate; Pyrophosphate; Water; cis-Vaccenoyl-CoA

Description:
Cardiolipin (CL) is an important component of the inner mitochondrial membrane where it constitutes about 20% of the total lipid composition. It is essential for the optimal function of numerous enzymes that are involved in mitochondrial energy metabolism (Wikipedia). Cardiolipin biosynthesis occurs mainly in the mitochondria, but there also exists an alternative synthesis route for CDP-diacylglycerol that takes place in the endoplasmic reticulum. This second route may supplement this pathway. All membrane-localized enzymes are coloured dark green in the image. First, dihydroxyacetone phosphate (or glycerone phosphate) from glycolysis is used by the cytosolic enzyme glycerol-3-phosphate dehydrogenase [NAD(+)] to synthesize sn-glycerol 3-phosphate. Second, the mitochondrial outer membrane enzyme glycerol-3-phosphate acyltransferase esterifies an acyl-group to the sn-1 position of sn-glycerol 3-phosphate to form 1-acyl-sn-glycerol 3-phosphate (lysophosphatidic acid or LPA). Third, the enzyme 1-acyl-sn-glycerol-3-phosphate acyltransferase converts LPA into phosphatidic acid (PA or 1,2-diacyl-sn-glycerol 3-phosphate) by esterifying an acyl-group to the sn-2 position of the glycerol backbone. PA is then transferred to the inner mitochondrial membrane to continue cardiolipin synthesis. Fourth, magnesium-dependent phosphatidate cytidylyltransferase catalyzes the conversion of PA into CDP-diacylglycerol. Fifth, CDP-diacylglycerol--glycerol-3-phosphate 3-phosphatidyltransferase synthesizes phosphatidylglycerophosphate (PGP). Sixth, phosphatidylglycerophosphatase and protein-tyrosine phosphatase dephosphorylates PGP to form phosphatidylglycerol (PG). Last, cardiolipin synthase catalyzes the synthesis of cardiolipin by transferring a phosphatidyl group from a second CDP-diacylglycerol to PG.

References:
PMID 22409430, PMID 28978773, PMID 26121959, PMID 7906398, PMID 9851916, PMID 24449268